Pyruvate metabolism in Olsenella uli DSM 7084
Subsystem of KBase model GCF_000143845.1, a genome-scale metabolic model of Olsenella uli DSM 7084. It holds 10 reactions and 18 genes.
The model file names no subsystems; reactions are grouped by the subsystem or pathway that their identifiers have in BiGG, VMH, KEGG or MetaCyc, so a group may be only a fragment of its pathway.

reaction | equation | compartment | EC | gene rule | PMID
phosphate:oxaloacetate carboxy-lyase (adding phosphate;phosphoenolpyruvate-forming) | Phosphate + Oxaloacetate + H+ <=> H2O + CO2 + Phosphoenolpyruvate | cytosol | 4.1.1.31 | OLSU_RS06815 | -
ATP:pyruvate,phosphate phosphotransferase | ATP + Phosphate + Pyruvate <=> PPi + AMP + Phosphoenolpyruvate + 2 H+ | cytosol | 2.7.9.1 | ppdK [OLSU_RS04405] | -
(S)-Lactate:ferricytochrome-c 2-oxidoreductase | 2 Cytochrome c3+ + L-Lactate <=> Pyruvate + 2 H+ + 2 Cytochrome c2+ | cytosol | 1.1.2.3 | OLSU_RS00240 | -
(R)-Lactate:ferricytochrome-c 2-oxidoreductase | 2 Cytochrome c3+ + D-Lactate <=> Pyruvate + 2 H+ + 2 Cytochrome c2+ | cytosol | 1.1.2.4 | OLSU_RS02720 | -
(R)-Lactate:NAD+ oxidoreductase | NAD + D-Lactate <=> NADH + Pyruvate + H+ | cytosol | 1.1.1.28 | OLSU_RS02720 | -
Acetyl-CoA:formate C-acetyltransferase | Acetyl-CoA + Formate <=> CoA + Pyruvate | cytosol | 2.3.1.54 | (OLSU_RS00640 and hpdB [OLSU_RS05165] and cutC [OLSU_RS01530] and OLSU_RS06015 and pflB [OLSU_RS01485]) or (OLSU_RS00650 and OLSU_RS06020 and cutD [OLSU_RS01535] and pflA [OLSU_RS01490] and hpdA [OLSU_RS05155]) | -
Acetyl phosphate phosphohydrolase | H2O + Acetylphosphate => Phosphate + Acetate + H+ | cytosol | 3.6.1.7 | OLSU_RS02810 | -
(S)-Malate:NADP+ oxidoreductase(oxaloacetate-decarboxylating) | NADP + L-Malate => NADPH + CO2 + Pyruvate | cytosol | 1.1.1.40 | OLSU_RS01885 | -
(R)-S-Lactoylglutathione hydrolase | H2O + (R)-S-Lactoylglutathione => GSH + H+ + D-Lactate | cytosol | 3.1.2.6 | OLSU_RS03645 | -
(R)-S-Lactoylglutathione methylglyoxal-lyase (isomerizing) | (R)-S-Lactoylglutathione <=> GSH + 2-Oxopropanal | cytosol | 4.4.1.5 | OLSU_RS05915 | -

Genes: OLSU_RS02720, OLSU_RS06815, OLSU_RS00240, ppdK, OLSU_RS02810, OLSU_RS01885, OLSU_RS03645, OLSU_RS00640, hpdB, cutC, OLSU_RS06015, pflB, OLSU_RS00650, OLSU_RS06020, cutD, pflA, hpdA, OLSU_RS05915